One subsystem of Automatically generated model for Zebrafish-Full-wt - Zebrafish-Full-wt (SimonLammmm/ad-pd-retinoid), a genome-scale metabolic model of an organism or community that the file does not name: 6 reactions.
The model file names no subsystems; reactions are grouped by the subsystem or pathway that their identifiers have in BiGG, VMH, KEGG or MetaCyc, so a group may be only a fragment of its pathway.

- 2-Oxoglutarate + L-Alanine ⇌ Pyruvate + L-Glutamate in the cytoplasm. L-Alanine:2-oxoglutarate aminotransferase [cytosol] (EC 2.6.1.2), no gene assigned.
- 2-Oxoglutarate + L-Aspartate ⇌ L-Glutamate + Oxaloacetate in the cytoplasm. L-Aspartate:2-oxoglutarate aminotransferase [cytosol] (EC 2.6.1.1), no gene assigned.
- 2-Oxoglutarate + L-Aspartate ⇌ L-Glutamate + Oxaloacetate in the mitochondrial matrix. L-Aspartate:2-oxoglutarate aminotransferase [mitochondria] (EC 2.6.1.1), no gene assigned.
- ATP + Ammonia + L-Aspartate → Diphosphate + AMP + L-Asparagine in the cytoplasm. L-aspartate:ammonia ligase (AMP-forming) [cytosol] (EC 6.3.5.4), no gene assigned.
- H2O + L-Asparagine → Ammonia + L-Aspartate in the cytoplasm. L-Asparagine amidohydrolase [plasma membrane] (EC 3.5.1.1), no gene assigned.
- H2O + ATP + L-Aspartate + L-Glutamine → Diphosphate + AMP + L-Glutamate + L-Asparagine in the cytoplasm. L-aspartate:L-glutamine amido-ligase (AMP-forming) [cytosol] (EC 6.3.5.4), no gene assigned.

Subsystem: Alanine and Aspartate Metabolism